One subsystem of p_simiae_model_glucose_min (gestrellaa/p_simiae_modeling), a genome-scale metabolic model of an organism or community that the file does not name: 13 reactions and 12 genes.
The model file names no subsystems; reactions are grouped by the subsystem or pathway that their identifiers have in BiGG, VMH, KEGG or MetaCyc, so a group may be only a fragment of its pathway.

1. CDPglucose 4,6-hydro-lyase, EC 4.2.1.45
   CDP-glucose => H2O + CDP-4-dehydro-6-deoxy-D-glucose  (cytosol)
   Genes: gene-AC1VVY_RS09110
   Rhea 17156, 17154; KEGG R02426; MetaNetX MNXR96556

2. N-Acetyl-D-glucosamine-6-phosphate amidohydrolase, EC 3.5.1.25
   H2O + N-Acetyl-D-glucosamine 6-phosphate <=> Acetate + D-Glucosamine phosphate  (cytosol)
   Genes: gene-AC1VVY_RS23920
   Rhea 22939, 22937; KEGG R02059; MetaNetX MNXR95528

3. D-glucosamine-6-phosphate aminohydrolase (ketol isomerizing), EC 3.5.99.6
   H2O + D-Glucosamine phosphate => NH3 + D-fructose-6-phosphate  (cytosol)
   Genes: gene-AC1VVY_RS23925
   KEGG R00765; MetaNetX MNXR138459

4. D-Glucosamine 1-phosphate 1,6-phosphomutase, EC 5.4.2.10
   D-Glucosamine1-phosphate <=> D-Glucosamine phosphate  (cytosol)
   Genes: gene-AC1VVY_RS24965
   Rhea 23427; KEGG R02060; MetaNetX MNXR102526

5. UDP-N-acetylmuramate:NADP+ oxidoreductase, EC 1.3.1.98, 1.1.1.158
   NADP + UDP-MurNAc <=> NADPH + H+ + UDP-N-acetylglucosamine enolpyruvate  (cytosol)
   Genes: gene-AC1VVY_RS17280 or gene-AC1VVY_RS17280
   Rhea 12251, 12250; KEGG R03192; MetaNetX MNXR141983, MNXR141027

6. chitobiose N-acetylglucosaminohydrolase, EC 3.2.1.52
   H2O + Chitobiose => 2 N-Acetyl-D-glucosamine  (cytosol)
   Genes: gene-AC1VVY_RS08505
   Rhea 30674; KEGG R00022; MetaNetX MNXR95628

7. N-acetyl-D-glucosamine 2-epimerase, EC 2.7.1.59, 5.1.3.8
   N-Acetyl-D-glucosamine <=> N-Acetyl-D-mannosamine  (cytosol)
   Genes: gene-AC1VVY_RS23075
   Rhea 17420, 17418; KEGG R01201, R01207; MetaNetX MNXR95249, MNXR95247

8. rxn07473, EC 1.1.1.305
   NAD + UDPglucuronate => NADH + CO2 + UDP-L-Ara4O  (cytosol)
   Genes: gene-AC1VVY_RS14780
   Rhea 24705, 24703; KEGG R07658; MetaNetX MNXR105064

9. rxn07474, EC 2.6.1.92, 2.6.1.87
   L-Glutamate + UDP-L-Ara4O <=> 2-Oxoglutarate + UDP-L-Ara4N  (cytosol)
   Genes: gene-AC1VVY_RS28270
   Rhea 24713; KEGG R07659; MetaNetX MNXR105074

10. rxn07475, EC 2.1.2.13
   10-Formyltetrahydrofolate + UDP-L-Ara4N <=> H+ + Tetrahydrofolate + UDP-L-Ara4FN  (cytosol)
   Genes: gene-AC1VVY_RS14780
   Rhea 24709; KEGG R07660; MetaNetX MNXR139551

11. Acetyl-CoA:D-glucosamine-1-phosphate N-acetyltransferase, EC 2.3.1.157
   Acetyl-CoA + D-Glucosamine1-phosphate => CoA + H+ + N-Acetyl-D-glucosamine1-phosphate  (cytosol)
   Genes: gene-AC1VVY_RS13895 and gene-AC1VVY_RS00785
   Rhea 13728; KEGG R05332; MetaNetX MNXR138455, MNXR109490

12. UTP:N-acetyl-alpha-D-glucosamine-1-phosphate uridylyltransferase, EC 2.7.7.23
   UTP + N-Acetyl-D-glucosamine1-phosphate => PPi + UDP-N-acetylglucosamine  (cytosol)
   Genes: gene-AC1VVY_RS13895 and gene-AC1VVY_RS00785
   Rhea 13512, 13510; KEGG R00416; MetaNetX MNXR106519, MNXR138899

13. Phosphoenolpyruvate:UDP-N-acetyl-D-glucosamine 1-carboxyvinyl-transferase, EC 2.5.1.7
   UDP-N-acetylglucosamine + Phosphoenolpyruvate => Phosphate + UDP-N-acetylglucosamine enolpyruvate  (cytosol)
   Genes: gene-AC1VVY_RS05310
   Rhea 18684, 18682; KEGG R00660; MetaNetX MNXR105032

Subsystem: Amino sugar and nucleotide sugar metabolism